AGORA2 Enterococcus faecalis DS16: Glutamate metabolism
Organism: Enterococcus faecalis DS16
7 reactions and 8 genes.

- D-Glutamate <=> L-glutamate in the cytosol. glutamate racemase (EC 5.1.1.3), encoded by 1158677.3.943.peg.
- 2-Oxoglutarate + L-alanine <=> L-glutamate + Pyruvate in the cytosol. L-Alanine Transaminase (EC 2.6.1.2), encoded by 1158677.3.1127.peg.
- ATP + L-glutamate + Ammonium => ADP + L-glutamine + proton + hydrogenphosphate in the cytosol. Glutamine Synthetase (EC 6.3.1.2), encoded by 1158677.3.1768_18.peg.
- 2 L-glutamate + Nicotinamide adenine dinucleotide phosphate <=> 2-Oxoglutarate + L-glutamine + proton + Nicotinamide adenine dinucleotide phosphate - reduced in the cytosol. L-Glutamate:NADP+ oxidoreductase (transaminating) (EC 1.4.1.13), encoded by unknown gene and (UOC_RS13980 or UOC_RS13880).
- L-glutamate + Water + Nicotinamide adenine dinucleotide phosphate <=> 2-Oxoglutarate + proton + Nicotinamide adenine dinucleotide phosphate - reduced + Ammonium in the cytosol. glutamate dehydrogenase (NADP) (EC 1.4.1.4), encoded by 1158677.3.1239_8.peg.
- 2-Oxoglutarate + L-glutamine + proton + Nicotinamide adenine dinucleotide - reduced => 2 L-glutamate + Nicotinamide adenine dinucleotide in the cytosol. glutamate synthase (NADH2) (EC 1.4.1.13), encoded by 1158677.3.2007_2.peg or 1158677.3.2027_2.peg.
- 1-Pyrroline-5-carboxylate + 2 Water + Nicotinamide adenine dinucleotide => L-glutamate + proton + Nicotinamide adenine dinucleotide - reduced in the cytosol. 1-pyrroline-5-carboxylate dehydrogenase (EC 1.5.1.12), no gene assigned.